One subsystem of SRR9220383.asm1 (Gibbons-Lab/2021_microbiome_course_data), a genome-scale metabolic model of an organism or community that the file does not name: 14 reactions and 14 genes.
The model file names no subsystems; reactions are grouped by the subsystem or pathway that their identifiers have in BiGG, VMH, KEGG or MetaCyc, so a group may be only a fragment of its pathway.

- Sedoheptulose 1,7-bisphosphate <=> Dihydroxyacetone phosphate + D-Erythrose 4-phosphate in the cytosol. Sedoheptulose 1,7-bisphosphate D-glyceraldehyde-3-phosphate-lyase (EC 4.1.2.13), encoded by k141_21_116.
- Glyceraldehyde 3-phosphate + Sedoheptulose 7-phosphate <=> D-Erythrose 4-phosphate + D-Fructose 6-phosphate in the cytosol. Transaldolase (EC 2.2.1.2), encoded by k141_12_124.
- D-Erythrose 4-phosphate + D-Xylulose 5-phosphate <=> D-Fructose 6-phosphate + Glyceraldehyde 3-phosphate in the cytosol. Transketolase (EC 2.2.1.1), encoded by k141_12_123.
- Alpha-D-Ribose 5-phosphate + D-Xylulose 5-phosphate <=> Glyceraldehyde 3-phosphate + Sedoheptulose 7-phosphate in the cytosol. Transketolase (EC 2.2.1.1), encoded by k141_12_123.
- D-Glucose 6-phosphate + NADP+ <=> 6-phospho-D-glucono-1,5-lactone + H+ + NADPH in the cytosol. Glucose 6-phosphate dehydrogenase (EC 1.1.1.363, 1.1.1.49), encoded by k141_12_354.
- 6-phospho-D-glucono-1,5-lactone + H2O => 6-Phospho-D-gluconate + H+ in the cytosol. 6-phosphogluconolactonase (EC 3.1.1.31), encoded by k141_11_34 or k141_12_352.
- 6-Phospho-D-gluconate => 2-Dehydro-3-deoxy-D-gluconate 6-phosphate + H2O in the cytosol. 6-phosphogluconate dehydratase (EC 4.2.1.12), encoded by k141_12_461 or k141_4_38.
- 2-Dehydro-3-deoxy-D-gluconate 6-phosphate => Glyceraldehyde 3-phosphate + Pyruvate in the cytosol. 2-dehydro-3-deoxy-phosphogluconate aldolase (EC 4.1.2.14, 4.1.2.55), no gene assigned.
- 6-Phospho-D-gluconate + NADP+ => CO2 + NADPH + D-Ribulose 5-phosphate in the cytosol. Phosphogluconate dehydrogenase (EC 1.1.1.351, 1.1.1.44), encoded by k141_12_357 or k141_15_34.
- D-Ribulose 5-phosphate <=> D-Xylulose 5-phosphate in the cytosol. Ribulose 5-phosphate 3-epimerase (EC 5.1.3.1), encoded by k141_12_84.
- Phosphate + D-Xylulose 5-phosphate => Acetyl phosphate + Glyceraldehyde 3-phosphate + H2O in the cytosol. Phosphoketolase (xylulose-5-phosphate utilizing), encoded by k141_12_283.
- Alpha-D-Ribose 5-phosphate <=> D-Ribulose 5-phosphate in the cytosol. Ribose-5-phosphate isomerase (EC 5.3.1.6), encoded by k141_15_198.
- D-Glucose 6-phosphate <=> Beta D glucose 6 phosphate in the cytosol. Glucose 6 phosphate isomerase (EC 5.1.3.15, 5.3.1.9), encoded by k141_15_72.
- Beta D glucose 6 phosphate + NADP+ => 6-phospho-D-glucono-1,5-lactone + H+ + NADPH in the cytosol. Beta-D-Glucose-6-phosphate NADP+ 1-oxoreductase (EC 1.1.1.363, 1.1.1.49), encoded by k141_12_354.

Subsystem: Pentose phosphate pathway